# Biosynthesis of nucleotide sugars - Ponticoccus alexandrii
KEGG pathway palx01250
Organism: Ponticoccus alexandrii (Prokaryotes > Bacteria > Alphaproteobacteria > Ponticoccus)
Genes are placed on KEGG's reference pathway by orthology. The organism may not use every step.
Class: Pathway map

UDP-MurNAc biosynthesis, Fru-6P => UDP-MurNAc (module M00995, complete in this genome):
1) D-Fructose 6-phosphate => D-Glucosamine 6-phosphate. L-Glutamine + D-Fructose 6-phosphate <=> L-Glutamate + D-Glucosamine 6-phosphate (R00768, EC 2.6.1.16). Catalysed by glutamine---fructose-6-phosphate transaminase (isomerizing): glmS (GQA70_11190).
2) D-Glucosamine 6-phosphate => alpha-D-Glucosamine 1-phosphate. alpha-D-Glucosamine 1-phosphate <=> D-Glucosamine 6-phosphate (R02060, EC 5.4.2.10). Catalysed by phosphoglucosamine mutase: GQA70_09970, GQA70_21235.
3) alpha-D-Glucosamine 1-phosphate => N-Acetyl-alpha-D-glucosamine 1-phosphate. Acetyl-CoA + alpha-D-Glucosamine 1-phosphate <=> CoA + N-Acetyl-alpha-D-glucosamine 1-phosphate (R05332, EC 2.3.1.157). Catalysed by bifunctional UDP-N-acetylglucosamine pyrophosphorylase / glucosamine-1-phosphate N-acetyltransferase: glmU (GQA70_11185).
4) N-Acetyl-alpha-D-glucosamine 1-phosphate => UDP-N-acetyl-alpha-D-glucosamine. UTP + N-Acetyl-alpha-D-glucosamine 1-phosphate <=> Diphosphate + UDP-N-acetyl-alpha-D-glucosamine (R00416, EC 2.7.7.23). Catalysed by bifunctional UDP-N-acetylglucosamine pyrophosphorylase / glucosamine-1-phosphate N-acetyltransferase: glmU.
5) UDP-N-acetyl-alpha-D-glucosamine => UDP-N-acetyl-3-(1-carboxyvinyl)-D-glucosamine. Phosphoenolpyruvate + UDP-N-acetyl-alpha-D-glucosamine <=> UDP-N-acetyl-3-(1-carboxyvinyl)-D-glucosamine + Orthophosphate (R00660, EC 2.5.1.7). Catalysed by UDP-N-acetylglucosamine 1-carboxyvinyltransferase: murA (GQA70_05845).
6) UDP-N-acetyl-3-(1-carboxyvinyl)-D-glucosamine => UDP-N-acetylmuramate. UDP-N-acetylmuramate + NAD+ <=> UDP-N-acetyl-3-(1-carboxyvinyl)-D-glucosamine + NADH + H+ (R03191, EC 1.3.1.98). Catalysed by UDP-N-acetylmuramate dehydrogenase: murB (GQA70_06115). Alternatively: UDP-N-acetylmuramate + NADP+ <=> UDP-N-acetyl-3-(1-carboxyvinyl)-D-glucosamine + NADPH + H+ (R03192, EC 1.3.1.98). Catalysed by UDP-N-acetylmuramate dehydrogenase: murB.

dTDP-L-Rha biosynthesis, Glc-1P => dTDP-L-Rha (module M00793, complete in this genome):
1) D-Glucose 1-phosphate => dTDP-glucose. dTTP + D-Glucose 1-phosphate <=> Diphosphate + dTDP-glucose (R02328, EC 2.7.7.24). Catalysed by glucose-1-phosphate thymidylyltransferase: rfbA (GQA70_19730).
2) dTDP-glucose => dTDP-4-oxo-6-deoxy-D-glucose. dTDP-glucose <=> dTDP-4-oxo-6-deoxy-D-glucose + H2O (R06513, EC 4.2.1.46). Catalysed by dTDP-glucose 4,6-dehydratase: rfbB (GQA70_21260).
3) dTDP-4-oxo-6-deoxy-D-glucose <=> dTDP-4-dehydro-beta-L-rhamnose (R06514, EC 5.1.3.13). Catalysed by dTDP-4-dehydrorhamnose 3,5-epimerase: rfbC (GQA70_19695).
4) dTDP-4-dehydro-beta-L-rhamnose => dTDP-L-rhamnose. dTDP-L-rhamnose + NADP+ <=> dTDP-4-dehydro-beta-L-rhamnose + NADPH + H+ (R02777, EC 1.1.1.133). Catalysed by dTDP-4-dehydrorhamnose reductase: rfbD (GQA70_14985).

UDP-Glc biosynthesis, Glc => UDP-Glc (module M00549, complete in this genome):
1) alpha-D-Glucose => alpha-D-Glucose 6-phosphate. ATP + alpha-D-Glucose <=> ADP + alpha-D-Glucose 6-phosphate (R01786, EC 2.7.1.2). Catalysed by glucokinase: GQA70_10405.
2) alpha-D-Glucose 6-phosphate => D-Glucose 1-phosphate. D-Glucose 1-phosphate <=> alpha-D-Glucose 6-phosphate (R00959, EC 5.4.2.2). Catalysed by phosphoglucomutase: GQA70_00865.
3) D-Glucose 1-phosphate => UDP-glucose. UTP + D-Glucose 1-phosphate <=> Diphosphate + UDP-glucose (R00289, EC 2.7.7.9). Catalysed by UTP--glucose-1-phosphate uridylyltransferase: galU (GQA70_00965).

GDP-Man biosynthesis, Fru-6P => GDP-Man (module M01000, complete in this genome):
1) D-Fructose 6-phosphate <=> D-Mannose 6-phosphate. D-Mannose 6-phosphate <=> D-Fructose 6-phosphate (R00772, EC 5.3.1.8). Catalysed by mannose-1-phosphate guanylyltransferase / mannose-6-phosphate isomerase: GQA70_19690.
2) D-Mannose 6-phosphate <=> D-Mannose 1-phosphate (R01818, EC 5.4.2.8). Catalysed by phosphomannomutase: GQA70_18425.
3) D-Mannose 1-phosphate => GDP-mannose. GTP + D-Mannose 1-phosphate <=> Diphosphate + GDP-mannose (R00885, EC 2.7.7.13). Catalysed by mannose-1-phosphate guanylyltransferase / mannose-6-phosphate isomerase: GQA70_19690.

UDP-GlcA/GalA biosynthesis, UDP-Glc => UDP-GlcA => UDP-GalA (module M00999, complete in this genome):
1) UDP-glucose => UDP-glucuronate. UDP-glucose + H2O + 2 NAD+ <=> UDP-glucuronate + 2 NADH + 2 H+ (R00286, EC 1.1.1.22). Catalysed by UDPglucose 6-dehydrogenase: GQA70_18430.
2) UDP-glucuronate <=> UDP-D-galacturonate (R01385, EC 5.1.3.6). Catalysed by UDP-glucuronate 4-epimerase: GQA70_07840, GQA70_20140, GQA70_20155.

UDP-Galf biosynthesis, UDP-Glc => UDP-Galf (module M01004, complete in this genome):
1) UDP-glucose <=> UDP-alpha-D-galactose (R00291, EC 5.1.3.2). Catalysed by UDP-glucose 4-epimerase: galE (GQA70_00970), GQA70_19435.
2) UDP-alpha-D-galactose <=> UDP-alpha-D-galactofuranose (R00505, EC 5.4.99.9). Catalysed by UDP-galactopyranose mutase: glf (GQA70_19700).

CMP-KDO biosynthesis, ribulose-5P => CMP-KDO (module M00063, partly present):
1) D-Ribulose 5-phosphate => D-Arabinose 5-phosphate. D-Arabinose 5-phosphate <=> D-Ribulose 5-phosphate (R01530, EC 5.3.1.13). Catalysed by arabinose-5-phosphate isomerase: GQA70_14645.
2) D-Arabinose 5-phosphate => 3-Deoxy-D-manno-octulosonate 8-phosphate. 3-Deoxy-D-manno-octulosonate 8-phosphate + Orthophosphate <=> Phosphoenolpyruvate + D-Arabinose 5-phosphate + H2O (R03254, EC 2.5.1.55). Catalysed by 2-dehydro-3-deoxyphosphooctonate aldolase (KDO 8-P synthase): kdsA (GQA70_14655).
3) 3-Deoxy-D-manno-octulosonate 8-phosphate => 3-Deoxy-D-manno-octulosonate. Reaction R03350. No gene is listed for this step.
4) 3-Deoxy-D-manno-octulosonate => CMP-3-deoxy-D-manno-octulosonate. CTP + 3-Deoxy-D-manno-octulosonate <=> Diphosphate + CMP-3-deoxy-D-manno-octulosonate (R03351, EC 2.7.7.38). Catalysed by 3-deoxy-manno-octulosonate cytidylyltransferase (CMP-KDO synthetase): kdsB (GQA70_14650).

UDP-MurNAc biosynthesis, anhMurNAc => UDP-MurNAc (module M00996, partly present):
1) 1,6-Anhydro-N-acetyl-beta-muramate => N-Acetylmuramic acid 6-phosphate. ATP + 1,6-Anhydro-N-acetyl-beta-muramate + H2O <=> ADP + N-Acetylmuramic acid 6-phosphate (R12755, EC 2.7.1.170). Catalysed by anhydro-N-acetylmuramic acid kinase: GQA70_08230.
2) N-Acetylmuramic acid 6-phosphate => N-Acetylmuramate. Reaction R11785. No gene is listed for this step.
3) N-Acetylmuramate => N-Acetylmuramic acid alpha-1-phosphate. N-Acetylmuramate + ATP <=> N-Acetylmuramic acid alpha-1-phosphate + ADP (R11024, EC 2.7.1.221). Catalysed by N-acetylmuramate 1-kinase: GQA70_19100.
4) N-Acetylmuramic acid alpha-1-phosphate => UDP-N-acetylmuramate. N-Acetylmuramic acid alpha-1-phosphate + UTP <=> UDP-N-acetylmuramate + Diphosphate (R11025, EC 2.7.7.99). Catalysed by N-acetyl-alpha-D-muramate 1-phosphate uridylyltransferase: GQA70_19105.

UDP-GalNAcA biosynthesis, UDP-GlcNAc => UDP-GalNAcA (module M01036, partly present):
1) UDP-N-acetyl-alpha-D-glucosamine => UDP-N-acetyl-2-amino-2-deoxy-D-glucuronate. UDP-N-acetyl-alpha-D-glucosamine + 2 NAD+ + H2O <=> UDP-N-acetyl-2-amino-2-deoxy-D-glucuronate + 2 NADH + 2 H+ (R00421, EC 1.1.1.136). Catalysed by UDP-N-acetyl-D-glucosamine/UDP-N-acetyl-D-galactosamine dehydrogenase: GQA70_07855.
2) UDP-N-acetyl-2-amino-2-deoxy-D-glucuronate <=> UDP-N-acetyl-D-galactosaminuronic acid. Reaction R08706. No gene is listed for this step.
3) From the substrate of step 1: UDP-N-acetyl-alpha-D-glucosamine <=> UDP-N-acetyl-D-galactosamine. Reaction R00418. No gene is listed for this step.
4) UDP-N-acetyl-D-galactosamine => UDP-N-acetyl-D-galactosaminuronic acid. UDP-N-acetyl-D-galactosamine + 2 NAD+ + H2O <=> UDP-N-acetyl-D-galactosaminuronic acid + 2 NADH + 2 H+ (R06894, EC 1.1.1.-). Catalysed by UDP-N-acetyl-D-glucosamine/UDP-N-acetyl-D-galactosamine dehydrogenase: GQA70_07855.

Further reactions:
  UDP-N-acetyl-alpha-D-glucosamine => UDP-2-acetamido-2,6-dideoxy-beta-L-arabino-hexos-4-ulose. UDP-N-acetyl-alpha-D-glucosamine <=> UDP-2-acetamido-2,6-dideoxy-beta-L-arabino-hexos-4-ulose + H2O (R09697, EC 4.2.1.115). Catalysed by UDP-N-acetylglucosamine 4,6-dehydratase: pseB (GQA70_19755).
  D-Glucose 1-phosphate => ADP-glucose. ATP + D-Glucose 1-phosphate <=> Diphosphate + ADP-glucose (R00948, EC 2.7.7.27). Catalysed by glucose-1-phosphate adenylyltransferase: glgC (GQA70_00845).
  alpha-D-Glucose 6-phosphate <=> D-Fructose 6-phosphate (R13199, EC 5.3.1.9). Catalysed by glucose-6-phosphate isomerase: GQA70_08335.
  UDP-glucose => UDP-6-sulfoquinovose. UDP-glucose + Sulfite <=> UDP-6-sulfoquinovose + H2O (R05775, EC 3.13.1.1). Catalysed by UDP-sulfoquinovose synthase: GQA70_10880.
  UDP-L-arabinose <=> UDP-L-arabinofuranose (R09009, EC 5.4.99.9). Catalysed by UDP-galactopyranose mutase: glf.
  N-Acetyl-D-glucosamine => N-Acetyl-alpha-D-glucosamine 1-phosphate. N-Acetyl-D-glucosamine + ATP <=> N-Acetyl-alpha-D-glucosamine 1-phosphate + ADP (R08968, EC 2.7.1.162, 2.7.1.-). Catalysed by N-acetylmuramate 1-kinase: GQA70_19100.
  D-Fructose => D-Fructose 6-phosphate. ATP + D-Fructose <=> ADP + D-Fructose 6-phosphate (R00760, EC 2.7.1.4). Catalysed by fructokinase: GQA70_17760.

Modules complete in this genome:
  UDP-Glc biosynthesis, Glc => UDP-Glc (M00549)
  dTDP-L-Rha biosynthesis, Glc-1P => dTDP-L-Rha (M00793)
  UDP-GlcNAc biosynthesis, prokaryotes, Fru-6P => UDP-GlcNAc (M00909)
  UDP-MurNAc biosynthesis, Fru-6P => UDP-MurNAc (M00995)
  UDP-GlcA/GalA biosynthesis, UDP-Glc => UDP-GlcA => UDP-GalA (M00999)
  UDP-Galf biosynthesis, UDP-Glc => UDP-Galf (M01004)
  GDP-Man biosynthesis, Fru-6P => GDP-Man (M01000)
